model_spneumoniaeR6 (BioSystemsUM/BioISO): Peptidoglycan biosynthesis
Organism: an organism or community that the file does not name
12 reactions and 14 genes.

- Phosphoenolpyruvate + UDP-N-acetyl-alpha-D-glucosamine → Orthophosphate + UDP-N-acetyl-3-(1-carboxyvinyl)-D-glucosamine in the cytoplasmic. Phosphoenolpyruvate+UDP-N-acetyl-alpha-D-glucosamine=>UDP-N-acetyl-3-(1-carboxyvinyl)-D-glucosamine+Orthophosphate (EC 2.5.1.7), encoded by murA or murZ. KEGG R00660.
- H+ + UDP-N-acetyl-3-(1-carboxyvinyl)-D-glucosamine + NADPH → UDP-N-acetylmuramate + NADP+ in the cytoplasmic. UDP-N-acetyl-3-(1-carboxyvinyl)-D-glucosamine+NADPH+H+=>UDP-N-acetylmuramate+NADP+ (EC 1.1.1.158), encoded by murB. KEGG R03192.
- UDP-N-acetylmuramate + NAD+ → NADH + H+ + UDP-N-acetyl-3-(1-carboxyvinyl)-D-glucosamine in the cytoplasmic. UDP-N-acetylmuramate+NAD+=>UDP-N-acetyl-3-(1-carboxyvinyl)-D-glucosamine+NADH+H+ (EC 1.1.1.158), encoded by murB. KEGG R03191.
- UDP-N-acetylmuramate + ATP + L-Alanine → Orthophosphate + UDP-N-acetylmuramoyl-L-alanine + ADP in the cytoplasmic. ATP+UDP-N-acetylmuramate+L-Alanine=>ADP+Orthophosphate+UDP-N-acetylmuramoyl-L-alanine (EC 6.3.2.8), encoded by murC. KEGG R03193.
- ATP + D-Glutamate + UDP-N-acetylmuramoyl-L-alanine → UDP-N-acetylmuramoyl-L-alanyl-D-glutamate + Orthophosphate + ADP in the cytoplasmic. ATP+UDP-N-acetylmuramoyl-L-alanine+D-Glutamate=>ADP+Orthophosphate+UDP-N-acetylmuramoyl-L-alanyl-D-glutamate (EC 6.3.2.9), encoded by murD. KEGG R02783.
- UDP-N-acetylmuramoyl-L-alanyl-D-glutamate + ATP + L-Lysine → Orthophosphate + ADP + UDP-N-acetylmuramoyl-L-alanyl-gamma-D-glutamyl-L-lysine in the cytoplasmic. ATP+UDP-N-acetylmuramoyl-L-alanyl-D-glutamate+L-Lysine=>ADP+Orthophosphate+UDP-N-acetylmuramoyl-L-alanyl-gamma-D-glutamyl-L-lysine (EC 6.3.2.7), encoded by murE. KEGG R02786.
- ATP + D-Alanyl-D-alanine + UDP-N-acetylmuramoyl-L-alanyl-gamma-D-glutamyl-L-lysine → Orthophosphate + ADP + UDPMurAc(oyl-L-Ala-D-gamma-Glu-L-Lys-D-Ala-D-Ala) in the cytoplasmic. ATP+UDP-N-acetylmuramoyl-L-alanyl-gamma-D-glutamyl-L-lysine+D-Alanyl-D-alanine=>ADP+Orthophosphate+UDPMurAc(oyl-L-Ala-D-gamma-Glu-L-Lys-D-Ala-D-Ala) (EC 6.3.2.10), encoded by murF. KEGG R04573.
- di-trans,poly-cis-Undecaprenyl phosphate + UDPMurAc(oyl-L-Ala-D-gamma-Glu-L-Lys-D-Ala-D-Ala) ⇌ MurAc(oyl-L-Ala-D-gamma-Glu-L-Lys-D-Ala-D-Ala)-diphospho-undecaprenol + UMP in the cytoplasmic. UDPMurAc(oyl-L-Ala-D-gamma-Glu-L-Lys-D-Ala-D-Ala)+di-trans,poly-cis-Undecaprenylphosphate<=>UMP+MurAc(oyl-L-Ala-D-gamma-Glu-L-Lys-D-Ala-D-Ala)-diphospho-undecaprenol (EC 2.7.8.13), encoded by mraY. KEGG R05629.
- MurAc(oyl-L-Ala-D-gamma-Glu-L-Lys-D-Ala-D-Ala)-diphospho-undecaprenol + UDP-N-acetyl-alpha-D-glucosamine ⇌ Undecaprenyl-diphospho-N-acetylmuramoyl-(N-acetylglucosamine)-L-alanyl-gamma-D-glutamyl-L-lysyl-D-alanyl-D-alanine + UDP in the cytoplasmic. MurAc(oyl-L-Ala-D-gamma-Glu-L-Lys-D-Ala-D-Ala)-diphospho-undecaprenol+UDP-N-acetyl-alpha-D-glucosamine<=>Undecaprenyl-diphospho-N-acetylmuramoyl-(N-acetylglucosamine)-L-alanyl-gamma-D-glutamyl-L-lysyl-D-alanyl-D-alanine+UDP (EC 2.4.1.227), encoded by murG. KEGG R05662.
- 2 Undecaprenyl-diphospho-N-acetylmuramoyl-(N-acetylglucosamine)-L-alanyl-gamma-D-glutamyl-L-lysyl-D-alanyl-D-alanine → [GlcNAc-(1->4)-Mur2Ac(oyl-L-Ala-g-D-Glu-L-Lys-D-Ala-D-Ala)]n-diphosphoundecaprenol + di-trans,poly-cis-Undecaprenyl diphosphate in the cytoplasmic. 2Undecaprenyl-diphospho-N-acetylmuramoyl-(N-acetylglucosamine)-L-alanyl-gamma-D-glutamyl-L-lysyl-D-alanyl-D-alanine=>di-trans,poly-cis-Undecaprenyldiphosphate+[GlcNAc-(1->4)-Mur2Ac(oyl-L-Ala-g-D-Glu-L-Lys-D-Ala-D-Ala)]n-diphosphoundecaprenol (EC 2.4.1.129), encoded by pbp1b or pbpA or pbp2a. KEGG R06178.
- H2O + di-trans,poly-cis-Undecaprenyl diphosphate → Orthophosphate + di-trans,poly-cis-Undecaprenyl phosphate in the cytoplasmic. di-trans,poly-cis-Undecaprenyldiphosphate+H2O=>di-trans,poly-cis-Undecaprenylphosphate+Orthophosphate (EC 3.6.1.27), encoded by uppP. KEGG R05627.
- 2 D-Alanine + ATP → Orthophosphate + ADP + D-Alanyl-D-alanine in the cytoplasmic. ATP+2D-Alanine=>ADP+Orthophosphate+D-Alanyl-D-alanine (EC 6.3.2.4), encoded by ddl. KEGG R01150.

Genes: murG, mraY, murB, uppP, murA, murZ, ddl, murE, murD, murC, murF, pbp1b, pbpA, pbp2a